Pathway: O-Antigen nucleotide sugar biosynthesis - Shewanella sp. Pdp11
KEGG pathway shep00541
Organism: Shewanella sp. Pdp11 (Prokaryotes > Bacteria > other Gammaproteobacteria > Shewanella)
Derived from the reference map by orthology, which does not show that the pathway is active here.
Only part of this genome's gene assignments is listed here.
Class: Metabolism > Glycan biosynthesis and metabolism

## Reactions
- Sedoheptulose 7-phosphate <=> D-glycero-beta-D-manno-Heptose 7-phosphate (R05645, EC 5.3.1.28). Catalysed by D-sedoheptulose 7-phosphate isomerase: AYJ58_04140.
- Sedoheptulose 7-phosphate <=> D-glycero-alpha-D-manno-Heptose 7-phosphate (R09769, EC 5.3.1.28). Catalysed by D-sedoheptulose 7-phosphate isomerase: AYJ58_04140.
- N-Acetyl-alpha-D-glucosamine 1-phosphate => UDP-N-acetyl-alpha-D-glucosamine. UTP + N-Acetyl-alpha-D-glucosamine 1-phosphate <=> Diphosphate + UDP-N-acetyl-alpha-D-glucosamine (R00416, EC 2.7.7.23). Catalysed by bifunctional UDP-N-acetylglucosamine pyrophosphorylase / glucosamine-1-phosphate N-acetyltransferase: glmU (AYJ58_02870).
